One subsystem of AGORA2 Acinetobacter baumannii Ab44444, a genome-scale metabolic model of Acinetobacter baumannii Ab44444, version 2.01: 12 reactions and 24 genes.

- Acetoacetyl-CoA + Acetate ⇌ Acetoacetate + Acetyl-CoA in the cytosol. Acetyl-CoA:acetoacetyl-CoA transferase, reversible (EC 2.8.3.8), encoded by unknown gene and W9M_RS14965.
- (R)-Acetoin + Coenzyme A + Nicotinamide adenine dinucleotide ⇌ Acetaldehyde + Acetyl-CoA + proton + Nicotinamide adenine dinucleotide - reduced in the cytosol. acetoin dehydrogenase complex (EC 2.3.1.190), encoded by W9M_RS15115 and W9M_RS15125 and W9M_RS15130 and W9M_RS15120.
- Acetate + Butanoyl-CoA ⇌ Acetyl-CoA + Butyrate in the cytosol. Acetyl-CoA:butyrate-CoA transferase, reversible (EC 2.8.3.8), encoded by W9M_RS14965 and unknown gene.
- proton + trans-Hex-2-enoyl-CoA + Nicotinamide adenine dinucleotide - reduced ⇌ Hexanoyl-CoA (n-C6:0CoA) + Nicotinamide adenine dinucleotide in the cytosol. acyl-CoA dehydrogenase (hexanoyl-CoA) (EC 1.3.8.1), encoded by W9M_RS21530 or W9M_RS06180 or W9M_RS06380 or W9M_RS12220 or W9M_RS14310 or W9M_RS11940.
- R R 2 3 Butanediol + Nicotinamide adenine dinucleotide ⇌ (R)-Acetoin + proton + Nicotinamide adenine dinucleotide - reduced in the cytosol. R R butanediol dehydrogenase (EC 1.1.1.4), encoded by W9M_RS15105.
- Hydroxymethylglutaryl-CoA → Acetoacetate + Acetyl-CoA in the cytosol. Hydroxymethylglutaryl-CoA lyase (EC 4.1.3.4), encoded by W9M_RS17030.
- D-Malate + Nicotinamide adenine dinucleotide → Carbon dioxide + Nicotinamide adenine dinucleotide - reduced + Pyruvate in the cytosol. malate decarboxylating oxidoreductase (decarboxylating) (EC 1.1.1.83), encoded by W9M_RS10490 and W9M_RS10490.
- Acetoacetyl-CoA + proton + Nicotinamide adenine dinucleotide phosphate - reduced → (S)-3-hydroxybutanoyl-CoA(4-) + Nicotinamide adenine dinucleotide phosphate in the cytosol. acetoacetyl-CoA reductase reversible, encoded by W9M_RS17100.
- (S)-3-hydroxybutanoyl-CoA(4-) ⇌ (R)-3-hydroxybutanoyl-CoA(4-) in the cytosol. (S)-3-Hydroxybutanoyl-coa[c] 3-epimerase (EC 5.1.2.3), encoded by W9M_RS20210 or W9M_RS06925.
- (S,S)-2,3-Butanediol + Nicotinamide adenine dinucleotide ⇌ (S)-Acetoin + proton + Nicotinamide adenine dinucleotide - reduced in the cytosol. (S,S)-Butane-2,3-diol:NAD+ oxidoreductase (EC 1.1.1.76), encoded by W9M_RS15105 or W9M_RS15110.
- crotonoyl-CoA(4-) + proton + Nicotinamide adenine dinucleotide - reduced ⇌ Butanoyl-CoA + Nicotinamide adenine dinucleotide in the cytosol. acyl-CoA dehydrogenase (butanoyl-CoA) (EC 1.3.8.1), encoded by (W9M_RS11940 or W9M_RS14310 or W9M_RS06380 or W9M_RS06180 or W9M_RS12220 or W9M_RS21530) or (W9M_RS17085 or W9M_RS12880 or W9M_RS21490 or W9M_RS14500 or W9M_RS17140).
- Butanoyl-CoA + Flavin adenine dinucleotide oxidized → crotonoyl-CoA(4-) + Flavin adenine dinucleotide reduced in the cytosol. acyl-CoA dehydrogenase (butanoyl-CoA), encoded by W9M_RS17010.

Subsystem: Butanoate metabolism